Alanine and Aspartate Metabolism in Pseudomonas putida KT2440
Subsystem of MD3 (SystemsBioinformatics/pub-data), a genome-scale metabolic model of Pseudomonas putida KT2440. It holds 8 reactions and 9 genes.

- L-Alanine <-> D-Alanine in the cytosol. Alanine racemase (EC 5.1.1.1), encoded by PP_5269.
- 2-Oxoglutarate + L-Alanine <-> L-Glutamate + Pyruvate in the cytosol. L-alanine transaminase (EC 2.6.1.2), encoded by PP_0817 or PP_1872.
- L-Alanine + ATP + TRNA(Ala) -> L-Alanyl-tRNA(Ala) + AMP + Diphosphate in the cytosol. Alanyl-tRNA synthetase (EC 6.1.1.7), encoded by PP_4474.
- L-Asparagine + H2O -> L-Aspartate + Ammonium in the cytosol. L-asparaginase (EC 3.5.1.1, 3.5.1.38, 3.5.5.4), encoded by PP_0495.
- L-Aspartate + ATP + L-Glutamine + H2O -> AMP + L-Asparagine + L-Glutamate + H+ + Diphosphate in the cytosol. Asparagine synthase (glutamine-hydrolysing) (EC 6.3.5.4), encoded by PP_1750.
- L-Aspartate + H2O + O2 -> Hydrogen peroxide + Ammonium + Oxaloacetate in the cytosol. L-aspartate oxidase (EC 1.4.3.16, 1.4.3.2), encoded by PP_1426.
- L-Aspartate -> Fumarate + Ammonium in the cytosol. L-aspartase (EC 4.3.1.1), encoded by PP_5338.
- L-Aspartate + ATP + TRNA(Asp) -> AMP + L-Aspartyl-tRNA(Asp) + Diphosphate in the cytosol. Aspartyl-tRNA synthetase (EC 6.1.1.12, 6.1.1.23), encoded by PP_1213.